PHAs Metabolism in Burkholderia gladioli
Subsystem of Burkholderia.gladioli_20_model (LanCong07/maize), a genome-scale metabolic model of Burkholderia gladioli. It holds 18 reactions.
The model file names no subsystems; reactions are grouped by the subsystem or pathway that their identifiers have in BiGG, VMH, KEGG or MetaCyc, so a group may be only a fragment of its pathway.

- 3 Hydroxy 4Z decenic acid + ATP + Coenzyme A -> 3 Hydroxy 4Z decenoyl CoA + AMP + Diphosphate in the cytosol. R 3 Hydroxyacid Acyl CoA Synthetase  C101, no gene assigned.
- 3 Hydroxy 4Z decenoyl CoA <-> 2 trans 4 cis decadienoyl CoA + H2O in the cytosol. 3 hydroxyacyl Coa dehydratase   R  3 hydroxy  4Z  decenyl CoA, no gene assigned.
- 3 Hydroxyphenylbutanoyl CoA <-> H2O + 4 Phenyl but 2 enoyl CoA in the cytosol. 3 hydroxyacyl Coa dehydratase   3R  3 hydroxyphenylbutanoyl CoA, no gene assigned.
- (R)-Hydroxydecanoyl-CoA <-> Trans-Dec-2-enoyl-CoA + H2O in the cytosol. 3 hydroxyacyl Coa dehydratase   3R  3 hydroxydecanoyl CoA, no gene assigned.
- (R)-Hydroxydecanoyl-CoA + H2O -> 3 hydroxydecanoic acid + Coenzyme A + H+ in the cytosol. R hydroxy acyl CoA thioesterase  C100, no gene assigned.
- 3 Hydroxyphenylbutanoyl CoA + H2O -> 3 Hydroxyphenylbutanoic acid + Coenzyme A + H+ in the cytosol. R hydroxy phenyl acyl CoA thioesterase  Phenyl C40, no gene assigned.
- 3 Oxophenyldecanoyl CoA + H+ + Nicotinamide adenine dinucleotide phosphate - reduced <-> 3 Hydroxyphenyldecanoyl CoA + Nicotinamide adenine dinucleotide phosphate in the cytosol. R  Hydroxyacyl CoANADP oxidoreductase, no gene assigned.
- 3 Hydroxyphenyldecanoyl CoA <-> H2O + Phenyl deca 2 enoyl CoA in the cytosol. 3 hydroxyacyl Coa dehydratase   3R  3 hydroxyphenyldecanoyl CoA, no gene assigned.
- 3 Oxophenylpentanoyl CoA + H+ + Nicotinamide adenine dinucleotide phosphate - reduced <-> 3 Hydroxyphenylpentanoyl CoA + Nicotinamide adenine dinucleotide phosphate in the cytosol. R  Hydroxyacyl CoANADP oxidoreductase, no gene assigned.
- 3 Hydroxyphenylpentanoyl CoA <-> H2O + Phenyl pent 2 enoyl CoA in the cytosol. 3 hydroxyacyl Coa dehydratase   3R  3 hydroxyphenylpentanoyl CoA, no gene assigned.
- 3 Oxophenylhexanoyl CoA + H+ + Nicotinamide adenine dinucleotide phosphate - reduced <-> 3 Hydroxyphenylhexanoyl CoA + Nicotinamide adenine dinucleotide phosphate in the cytosol. R  Hydroxyacyl CoANADP oxidoreductase, no gene assigned.
- 3 Hydroxyphenylhexanoyl CoA <-> H2O + Phenyl hexa 2 enoyl CoA in the cytosol. 3 hydroxyacyl Coa dehydratase   3R  3 hydroxyphenylhexanoyl CoA, no gene assigned.
- 3 Oxophenylheptanoyl CoA + H+ + Nicotinamide adenine dinucleotide phosphate - reduced <-> 3 Hydroxyphenylheptanoyl CoA + Nicotinamide adenine dinucleotide phosphate in the cytosol. R  Hydroxyacyl CoANADP oxidoreductase, no gene assigned.
- 3 Hydroxyphenylheptanoyl CoA <-> H2O + Phenyl hepta 2 enoyl CoA in the cytosol. 3 hydroxyacyl Coa dehydratase   3R  3 hydroxyphenylheptanoyl CoA, no gene assigned.
- 3 Oxophenyloctanoyl CoA + H+ + Nicotinamide adenine dinucleotide phosphate - reduced <-> 3 Hydroxyphenyloctanoyl CoA + Nicotinamide adenine dinucleotide phosphate in the cytosol. R  Hydroxyacyl CoANADP oxidoreductase, no gene assigned.
- 3 Hydroxyphenyloctanoyl CoA <-> H2O + Phenyl octa 2 enoyl CoA in the cytosol. 3 hydroxyacyl Coa dehydratase   3R  3 hydroxyphenyloctanoyl CoA, no gene assigned.
- 3 Oxophenylnonanoyl CoA + H+ + Nicotinamide adenine dinucleotide phosphate - reduced <-> 3 Hydroxyphenylnonanoyl CoA + Nicotinamide adenine dinucleotide phosphate in the cytosol. R  Hydroxyacyl CoANADP oxidoreductase, no gene assigned.
- 3 Hydroxyphenylnonanoyl CoA <-> H2O + Phenyl nona 2 enoyl CoA in the cytosol. 3 hydroxyacyl Coa dehydratase   3R  3 hydroxyphenylnonanoyl CoA, no gene assigned.